Andres (Talon-Jost/SynCom): L-arginine degradation IV (arginine decarboxylase/agmatine deiminase pathway)
Organism: an organism or community that the file does not name
3 reactions and 6 genes.

- H+ + L-Arginine => CO2 + Agmatine in the cytosol. L-arginine carboxy-lyase (agmatine-forming) (EC 4.1.1.19), encoded by gnl_DSMZ_unitig_0_quiver_consensus_2969183_2970958 or gnl_DSMZ_unitig_0_quiver_consensus_770445_772295.
- H2O + Agmatine => NH3 + N-Carbamoylputrescine in the cytosol. Agmatine iminohydrolase (EC 3.5.3.12), encoded by gnl_DSMZ_unitig_0_quiver_consensus_2451123_2452130 or gnl_DSMZ_unitig_0_quiver_consensus_380259_381362.
- H2O + 2 H+ + N-Carbamoylputrescine => CO2 + NH3 + Putrescine in the cytosol. N-Carbamoylputrescine amidohydrolase (EC 3.5.1.53), encoded by gnl_DSMZ_unitig_0_quiver_consensus_2452151_2453044 or gnl_DSMZ_unitig_0_quiver_consensus_379387_380238.